Gut microbiome atlas model msp_1081: Glycerolipid metabolism
Organism: Fusobacterium gonidiaformans (metagenomic species pangenome msp_1081)
7 reactions.
The model file names no subsystems; reactions are grouped by the subsystem or pathway that their identifiers have in BiGG, VMH, KEGG or MetaCyc, so a group may be only a fragment of its pathway.

1. Glycerol:NAD+ oxidoreductase, EC 1.1.1.1, 1.1.1.2, 1.1.1.21, 1.1.1.72
   NADH + H+ + D-Glyceraldehyde → NAD + Glycerol  (cytosol)

2. ATP:glycerol 3-phosphotransferase, EC 2.7.1.30
   ATP + Glycerol → ADP + Glycerol-3-phosphate  (cytosol)

3. acyl-CoA:sn-glycerol-3-phosphate 1-O-acyltransferase, EC 2.3.1.15
   Glycerol-3-phosphate + Acyl-CoA → CoA + 1-Acyl-sn-glycerol 3-phosphate  (cytosol)

4. Glycerol:NADP+ oxidoreductase, EC 1.1.1.1, 1.1.1.2, 1.1.1.21, 1.1.1.72
   NADPH + H+ + D-Glyceraldehyde → NADP + Glycerol  (cytosol)

5. propane-1,3-diol:NAD+ 1-oxidoreductase, EC 1.1.1.202
   NADH + H+ + 3-Hydroxypropanal → NAD + 1,3-Propanediol  (cytosol)

6. ATP:1,2-diacylglycerol 3-phosphotransferase, EC 2.7.1.107
   ATP + 1,2-Diacyl-sn-glycerol → ADP + 1,2-diacyl-sn-glycerol 3-phosphate  (cytosol)

7. Digalactosyl-diacylglycerol galactohydrolase, EC 3.2.1.22
   H2O + DGDG → Galactose + MGDG  (cytosol)